EMBL GEMs Bacteroides vulgatus ATCC 8482: Glycolysis / Gluconeogenesis
Organism: Bacteroides vulgatus ATCC 8482
17 reactions and 24 genes.
The model file names no subsystems; reactions are grouped by the subsystem or pathway that their identifiers have in BiGG, VMH, KEGG or MetaCyc, so a group may be only a fragment of its pathway.

1. Alcohol dehydrogenase (ethanol, NADP) (ALCD2y), EC 1.1.1.1, 1.1.1.184, 1.1.1.2
   Ethanol + NADP+ <-> Acetaldehyde + H+ + NADPH  (cytosol)
   Genes: BVU_RS03850 [WP_011964898_1] or BVU_RS18900 [WP_012055895_1]

2. Enolase (ENO), EC 4.2.1.11
   D-Glycerate 2-phosphate <-> H2O + Phosphoenolpyruvate  (cytosol)
   Genes: eno [WP_011965664_1]

3. Pyruvate kinase (PYK), EC 2.7.1.40
   ADP + H+ + Phosphoenolpyruvate -> ATP + Pyruvate  (cytosol)
   Genes: fabF [WP_005850136_1] or pyk [WP_005850571_1]

4. Glycine-cleavage complex (GCCc), EC 1.8.1.4
   NAD+ + Dihydrolipolprotein -> H+ + NADH + Lipoylprotein  (cytosol)
   Genes: lpdA [WP_005844130_1]

5. Hexokinase (D-glucose:ATP) (HEX1), EC 2.7.1.2
   ATP + D-Glucose -> ADP + D-Glucose 6-phosphate + H+  (cytosol)
   Genes: BVU_RS00975 [WP_005843636_1]

6. Glucose-6-phosphate isomerase (PGI), EC 5.3.1.9
   D-Glucose 6-phosphate <-> D-Fructose 6-phosphate  (cytosol)
   Genes: BVU_RS20600 [WP_012056016_1]

7. Phosphofructokinase (PFK), EC 2.7.1.11
   ATP + D-Fructose 6-phosphate -> ADP + D-Fructose 1,6-bisphosphate + H+  (cytosol)
   Genes: BVU_RS05270 [WP_005844296_1] or pfkA [WP_005845845_1]

8. Fructose-bisphosphate aldolase (FBA), EC 4.1.2.13
   D-Fructose 1,6-bisphosphate <-> Dihydroxyacetone phosphate + Glyceraldehyde 3-phosphate  (cytosol)
   Genes: BVU_RS17660 [WP_005842445_1] or BVU_RS08495 [WP_005943012_1]

9. Triose-phosphate isomerase (TPI), EC 5.3.1.1
   Dihydroxyacetone phosphate <-> Glyceraldehyde 3-phosphate  (cytosol)
   Genes: tpiA [WP_005840803_1] or BVU_RS11105 [WP_005848791_1]

10. Glyceraldehyde-3-phosphate dehydrogenase (GAPD), EC 1.2.1.59
   Glyceraldehyde 3-phosphate + NAD+ + Phosphate <-> 3-Phospho-D-glyceroyl phosphate + H+ + NADH  (cytosol)
   Genes: gap [WP_005839282_1]

11. Phosphoglycerate kinase (PGK), EC 2.7.2.3
   3-Phospho-D-glycerate + ATP <-> 3-Phospho-D-glyceroyl phosphate + ADP  (cytosol)
   Genes: BVU_RS11105 [WP_005848791_1]

12. Fructose-bisphosphatase (FBP), EC 3.1.3.11
   D-Fructose 1,6-bisphosphate + H2O -> D-Fructose 6-phosphate + Phosphate  (cytosol)
   Genes: BVU_RS14625 [WP_005844705_1]

13. Phosphofructokinase (ppi-dependent (PFK_ppi), EC 2.7.1.90
   D-Fructose 6-phosphate + Diphosphate -> D-Fructose 1,6-bisphosphate + H+ + Phosphate  (cytosol)
   Genes: BVU_RS11505 [WP_005846138_1]

14. Phosphoglycerate mutase (PGM), EC 5.4.2.12
   D-Glycerate 2-phosphate <-> 3-Phospho-D-glycerate  (cytosol)
   Genes: BVU_RS19120 [WP_005841603_1] or gpmA [WP_005842447_1] or BVU_RS10380 [WP_005848847_1] or gpmA [WP_005849083_1] or gpmI [WP_005849646_1]

15. Glycogen phosphorylase (GLCP)
   Glycogen + Phosphate -> D-Glucose 1-phosphate  (cytosol)
   Genes: glgP [WP_005839535_1] or BVU_RS13965 [WP_005847983_1]

16. Glucose-1-phosphate adenylyltransferase (GLGC), EC 2.7.7.27
   ATP + D-Glucose 1-phosphate + H+ -> ADPglucose + Diphosphate  (cytosol)

17. Glycogen synthase (ADPGlc) (GLCS1), EC 2.4.1.21
   ADPglucose -> ADP + Glycogen + H+  (cytosol)
   Genes: BVU_RS14605 [WP_005843457_1]